One subsystem of EMBL GEMs Paenibacillus barengoltzii G22, a genome-scale metabolic model of Paenibacillus barengoltzii G22: 6 reactions and 7 genes.
The model file names no subsystems; reactions are grouped by the subsystem or pathway that their identifiers have in BiGG, VMH, KEGG or MetaCyc, so a group may be only a fragment of its pathway.

- L-Glutamine + H2O => L-Glutamate + Ammonium in the periplasm. Glutaminase (EC 6.3.5.5), encoded by C812_RS06420.
- ATP + L-Glutamate + Ammonium => ADP + L-Glutamine + H+ + Phosphate in the cytosol. Glutamine synthetase (EC 6.3.1.2), encoded by glnA or glnA.
- L-Glutamine + H2O => L-Glutamate + Ammonium in the cytosol. Glutaminase (EC 6.3.5.5), encoded by C812_RS06420 or glsA.
- L-Glutamate + H2O + Nicotinamide adenine dinucleotide => 2-Oxoglutarate + H+ + Nicotinamide adenine dinucleotide - reduced + Ammonium in the cytosol. Glutamate dehydrogenase  NAD (EC 1.4.1.4), encoded by C812_RS19505.
- L-Glutamate + H2O + Nicotinamide adenine dinucleotide phosphate <=> 2-Oxoglutarate + H+ + Nicotinamide adenine dinucleotide phosphate - reduced + Ammonium in the cytosol. Glutamate dehydrogenase (NADP) (EC 1.4.1.4), encoded by gdhA.
- 2-Oxoglutarate + L-Glutamine + H+ + Nicotinamide adenine dinucleotide phosphate - reduced => 2 L-Glutamate + Nicotinamide adenine dinucleotide phosphate in the cytosol. Glutamate synthase (NADPH) (EC 1.4.1.13), encoded by C812_RS07550 and gltB.

Genes: glnA, C812_RS19505, gdhA, C812_RS06420, glsA, C812_RS07550, gltB

Subsystem: Glutamate metabolism